Cardiolipin Biosynthesis CL(14:0/16:0/i-22:0/i-22:0) (SMP0200102)

Organism: Homo sapiens
Category: Metabolic

Reactions among these elements
1. Dihydroxyacetone phosphate + NADH => Glycerol 3-phosphate + NAD; enzyme: Glycerol-3-phosphate dehydrogenase [NAD(+)], cytoplasmic (GPD1)
2. CDP-DG(14:0/16:0) + Glycerol 3-phosphate => PGP(14:0/16:0) + Cytidine monophosphate; enzyme: CDP-diacylglycerol--glycerol-3-phosphate 3-phosphatidyltransferase, mitochondrial
3. Tetradecanoyl-CoA  + Glycerol 3-phosphate => Coenzyme A + LysoPA(14:0/0:0); enzyme: Glycerol-3-phosphate acyltransferase (GPAM), glycerol-3-phosphate acyltransferase

Proteins
Glycerol-3-phosphate dehydrogenase [NAD(+)], cytoplasmic (GPD1, P21695); 1-Acyl-sn-glycerol-3-phosphate acyltransferase epsilon (AGPAT5, Q9NUQ2); Phosphatidate cytidylyltransferase 2 (CDS2, O95674); CDP-diacylglycerol--glycerol-3-phosphate 3-phosphatidyltransferase, mitochondrial (PGS1, Q32NB8); Phosphatidylglycerophosphatase and protein-tyrosine phosphatase 1 (PTPMT1, Q8WUK0); Cardiolipin synthase (CRLS1, Q9UJA2); Glycerol-3-phosphate acyltransferase

Genes in the diagram
GPAM

Metabolites
CDP-DG(14:0/16:0); CDP-DG(i-22:0/i-22:0); Coenzyme A; Cytidine monophosphate; Cytidine triphosphate; Dihydroxyacetone phosphate; Glycerol 3-phosphate; Hydrogen Ion; LysoPA(14:0/0:0); NAD; NADH; PA(14:0/16:0); PG(16:0/16:0); PGP(14:0/16:0); Phosphate; Pyrophosphate; Tetradecanoyl-CoA ; Water

Description
Cardiolipin (CL) is an important component of the inner mitochondrial membrane where it constitutes about 20% of the total lipid composition. It is essential for the optimal function of numerous enzymes that are involved in mitochondrial energy metabolism (Wikipedia). Cardiolipin biosynthesis occurs mainly in the mitochondria, but there also exists an alternative synthesis route for CDP-diacylglycerol that takes place in the endoplasmic reticulum. This second route may supplement this pathway. All membrane-localized enzymes are coloured dark green in the image. First, dihydroxyacetone phosphate (or glycerone phosphate) from glycolysis is used by the cytosolic enzyme glycerol-3-phosphate dehydrogenase [NAD(+)] to synthesize sn-glycerol 3-phosphate. Second, the mitochondrial outer membrane enzyme glycerol-3-phosphate acyltransferase esterifies an acyl-group to the sn-1 position of sn-glycerol 3-phosphate to form 1-acyl-sn-glycerol 3-phosphate (lysophosphatidic acid or LPA). Third, the enzyme 1-acyl-sn-glycerol-3-phosphate acyltransferase converts LPA into phosphatidic acid (PA or 1,2-diacyl-sn-glycerol 3-phosphate) by esterifying an acyl-group to the sn-2 position of the glycerol backbone. PA is then transferred to the inner mitochondrial membrane to continue cardiolipin synthesis. Fourth, magnesium-dependent phosphatidate cytidylyltransferase catalyzes the conversion of PA into CDP-diacylglycerol. Fifth, CDP-diacylglycerol--glycerol-3-phosphate 3-phosphatidyltransferase synthesizes phosphatidylglycerophosphate (PGP). Sixth, phosphatidylglycerophosphatase and protein-tyrosine phosphatase dephosphorylates PGP to form phosphatidylglycerol (PG). Last, cardiolipin synthase catalyzes the synthesis of cardiolipin by transferring a phosphatidyl group from a second CDP-diacylglycerol to PG. It requires a divalent metal cation cofactor.

References
PMID 16678169, PMID 21173190, PMID 22409430, PMID 16460752, PMID 24549054, PMID 7772607, PMID 14702039, PMID 17974005